Histidine metabolism in Renibacterium salmoninarum ATCC 33209
Subsystem of KBase model GCF_000018885.1, a genome-scale metabolic model of Renibacterium salmoninarum ATCC 33209. It holds 15 reactions and 15 genes.
The model file names no subsystems; reactions are grouped by the subsystem or pathway that their identifiers have in BiGG, VMH, KEGG or MetaCyc, so a group may be only a fragment of its pathway.

1. 5-Amino-2-oxopentanoate:2-oxoglutarate aminotransferase, EC 2.6.1.9
   2-Oxoglutarate + L-histidinol-phosphate ⇌ L-Glutamate + imidazole acetol-phosphate  (cytosol)
   Genes: RSAL33209_RS03135

2. N-Formyl-L-glutamate amidohydrolase, EC 3.5.1.68
   H2O + N-Formyl-L-glutamate ⇌ L-Glutamate + Formate  (cytosol)
   Genes: RSAL33209_RS05725

3. 1-(5-phospho-D-ribosyl)-ATP:diphosphate phospho-alpha-D-ribosyl-transferase, EC 2.4.2.17
   ATP + PRPP → PPi + H+ + Phosphoribosyl-ATP  (cytosol)
   Genes: RSAL33209_RS10350

4. Phosphoribosyl-ATP pyrophosphohydrolase, EC 3.6.1.31
   H2O + Phosphoribosyl-ATP → PPi + 2 H+ + Phosphoribosyl-AMP  (cytosol)
   Genes: RSAL33209_RS10355 and RSAL33209_RS10335

5. 1-(5-phospho-D-ribosyl)-AMP 1,6-hydrolase, EC 3.5.4.19
   H2O + Phosphoribosyl-AMP ⇌ phosphoribosylformiminoaicar-phosphate  (cytosol)
   Genes: RSAL33209_RS10355 and RSAL33209_RS10335

6. N-(5'-Phospho-D-ribosylformimino)-5-amino-1- (5''-phospho-D-ribosyl)-4-imidazolecarboxamide ketol-isomerase, EC 5.3.1.16
   H+ + phosphoribosylformiminoaicar-phosphate ⇌ phosphoribulosylformimino-AICAR-phosphate  (cytosol)
   Genes: RSAL33209_RS03150

7. Imidazole-glycerol-3-phosphate synthase, EC 2.4.2.-, 4.1.3.-, 4.3.2.10
   L-Glutamine + phosphoribulosylformimino-AICAR-phosphate → L-Glutamate + 2 H+ + D-erythro-imidazol-glycerol-phosphate + AICAR  (cytosol)
   Genes: RSAL33209_RS10345 and RSAL33209_RS03145

8. D-erythro-1-(Imidazol-4-yl)glycerol 3-phosphate hydro-lyase, EC 4.2.1.19
   D-erythro-imidazol-glycerol-phosphate → H2O + imidazole acetol-phosphate  (cytosol)
   Genes: RSAL33209_RS03140

9. L-Histidinol-phosphate phosphohydrolase, EC 3.1.3.15
   H2O + L-histidinol-phosphate → Phosphate + L-Histidinol  (cytosol)
   Genes: RSAL33209_RS05965

10. L-Histidinol:NAD+ oxidoreductase, EC 1.1.1.23
   NAD + L-Histidinol ⇌ NADH + H+ + L-Histidinal  (cytosol)
   Genes: RSAL33209_RS10965

11. L-Histidinal:NAD+ oxidoreductase, EC 1.1.1.23
   H2O + NAD + L-Histidinal → NADH + 2 H+ + L-Histidine  (cytosol)
   Genes: RSAL33209_RS10965

12. L-histidine ammonia-lyase (urocanate-forming), EC 4.3.1.3
   L-Histidine → NH3 + Urocanate  (cytosol)
   Genes: RSAL33209_RS05715

13. 4,5-Dihydro-4-oxo-5-imidazolepropanoate hydro-lyase, EC 4.2.1.49
   H+ + 4-Imidazolone-5-propanoate ⇌ H2O + Urocanate  (cytosol)
   Genes: RSAL33209_RS05720

14. 4-imidazolone-5-propanoate amidohydrolase, EC 3.5.2.7
   H2O + H+ + 4-Imidazolone-5-propanoate → N-Formimino-L-glutamate  (cytosol)
   Genes: RSAL33209_RS05735

15. N-Formimino-L-glutamate iminohydrolase, EC 3.5.3.13
   H2O + N-Formimino-L-glutamate ⇌ NH3 + N-Formyl-L-glutamate  (cytosol)
   Genes: RSAL33209_RS05730

Genes: RSAL33209_RS03135, RSAL33209_RS05715, RSAL33209_RS05730, RSAL33209_RS10350, RSAL33209_RS05965, RSAL33209_RS10965, RSAL33209_RS05725, RSAL33209_RS10355, RSAL33209_RS10335, RSAL33209_RS03150, RSAL33209_RS05735, RSAL33209_RS10345, RSAL33209_RS03145, RSAL33209_RS05720, RSAL33209_RS03140